Glycerophospholipid metabolism in Staphylococcus epidermidis NIHLM049 (part 1 of 2)
Subsystem of AGORA2 Staphylococcus epidermidis NIHLM049, a genome-scale metabolic model of Staphylococcus epidermidis NIHLM049, version 2.01. It holds 174 reactions and 69 genes.

1. 14-methyl-hexa-decanoyl-ACP[acyl-carrier-protein] transferase (AIHPDCOATA), EC 2.3.1.180
   14-methyl-hexa-decanoyl-ACP + CoA ⇌ acyl carrier protein + fa12coa,Anteiso-C17:0 CoA Anteisoheptadecanoyl-CoA  (cytosol)
   Genes: HMPREF9987_RS05920 or WP_002469385.1

2. 2-methylbutanoyl-CoA[acyl-carrier-protein] transferase (2MBCOATA), EC 2.3.1.180
   2-methylbutanoyl-CoA(4-) + acyl carrier protein ⇌ 2-methylbutanoyl-ACP,2-methylbutyryl-ACP + CoA  (cytosol)
   Genes: HMPREF9987_RS05920 or WP_002469385.1

3. 12-methyl-tetra-decanoyl-ACP[acyl-carrier-protein] transferase (AIPDCOATA), EC 2.3.1.180
   12-methyl-tetra-decanoyl-ACP + CoA ⇌ acyl carrier protein + fa4coa,Anteiso-C15:0 CoA Anteisopentadecanoyl-CoA  (cytosol)
   Genes: HMPREF9987_RS05920 or WP_002469385.1

4. 2-methylpropionyl-CoA[acyl-carrier-protein] transferase (IBCOATA), EC 2.3.1.180
   acyl carrier protein + isobutyryl-CoA(4-) ⇌ 2-methylpropionyl-ACP,isobutyryl-ACP + CoA  (cytosol)
   Genes: HMPREF9987_RS05920 or WP_002469385.1

5. 14-methyl-pentadecanoyl-ACP[acyl-carrier-protein] transferase (IHDCOATA), EC 2.3.1.180
   14-methyl-pentadecanoyl-ACP + CoA ⇌ acyl carrier protein + fa6coa,Iso-C16:0 CoA Isohexadecanoyl-CoA  (cytosol)
   Genes: HMPREF9987_RS05920 or WP_002469385.1

6. 15-methyl-hexa-decanoyl-ACP[acyl-carrier-protein] transferase (IHPDCOATA), EC 2.3.1.180
   15-methyl-hexa-decanoyl-ACP + CoA ⇌ acyl carrier protein + fa11coa, Iso-C17:0 CoA Isoheptadecanoyl-CoA  (cytosol)
   Genes: HMPREF9987_RS05920 or WP_002469385.1

7. 13-methyl-tetra-decanoyl-ACP[acyl-carrier-protein] transferase (IPDCOATA), EC 2.3.1.180
   13-methyl-tetra-decanoyl-ACP + CoA ⇌ acyl carrier protein + fa3coa,Iso-C15:0 CoA Isopentadecanoyl-CoA  (cytosol)
   Genes: WP_002469385.1 or HMPREF9987_RS05920

8. 12-methyl-tridecanoyl-ACP[acyl-carrier-protein] transferase (ITDCOATA), EC 2.3.1.180
   12-methyl-tridecanoyl-ACP + CoA ⇌ acyl carrier protein + fa1coa,Iso-C14:0 CoA Isotetradecanoyl-CoA  (cytosol)
   Genes: HMPREF9987_RS05920 or WP_002469385.1

9. 3-methylbutanoyl-CoA[acyl-carrier-protein] transferase (IVCOATA), EC 2.3.1.180
   acyl carrier protein + Isovaleryl-CoA ⇌ 3-methylbutanoyl-ACP,isovaleryl-ACP + CoA  (cytosol)
   Genes: HMPREF9987_RS05920 or WP_002469385.1

10. hexadecanoyl-ACP[acyl-carrier-protein] transferase (PMTCOATA), EC 2.3.1.180
   CoA + Palmitoyl-ACP (n-C16:0ACP) ⇌ acyl carrier protein + Palmitoyl-CoA (n-C16:0CoA)  (cytosol)
   Genes: WP_002469385.1 or HMPREF9987_RS05920

11. stearyl-ACP[acyl-carrier-protein] transferase (STCOATA), EC 2.3.1.180
   CoA + Octadecanoyl-ACP (n-C18:0ACP) ⇌ acyl carrier protein + Stearoyl-CoA (n-C18:0CoA)  (cytosol)
   Genes: WP_002469385.1 or HMPREF9987_RS05920

12. tetradecanoyl-ACP[acyl-carrier-protein] transferase (TDCOATA), EC 2.3.1.180
   CoA + Myristoyl-ACP (n-C14:0ACP) ⇌ acyl carrier protein + Tetradecanoyl-CoA (n-C14:0CoA)  (cytosol)
   Genes: HMPREF9987_RS05920 or WP_002469385.1

13. myristoyl-1-acylglycerol-3-phosphate O-acyltransferase (ACOAAGPAT140), EC 2.3.1.51
   1-tetradecanoyl-sn-glycerol 3-phosphate + Tetradecanoyl-CoA (n-C14:0CoA) → CoA + 1,2-ditetradecanoyl-sn-glycerol 3-phosphate  (cytosol)
   Genes: HMPREF9987_RS03580 or WP_002497656.1

14. CDP-diacylglycerol synthetase (n-C14:0) (DASYN140), EC 2.7.7.41
   CTP + H+ + 1,2-ditetradecanoyl-sn-glycerol 3-phosphate → CDP-1,2-ditetradecanoylglycerol + Diphosphate  (cytosol)
   Genes: HMPREF9987_RS05770 or EQW00_RS07940

15. Phosphatidylglycerol synthase (n-C14:0) (PGSA140), EC 2.7.8.5
   CDP-1,2-ditetradecanoylglycerol + Glycerol 3-phosphate → CMP + H+ + Phosphatidylglycerophosphate (ditetradecanoyl, n-C14:0)  (cytosol)
   Genes: HMPREF9987_RS05660 or pgsA

16. stearoyl-1-acylglycerol-3-phosphate O-acyltransferase (ACOAAGPAT180), EC 2.3.1.51
   1-octadecanoyl-sn-glycerol 3-phosphate + Stearoyl-CoA (n-C18:0CoA) → CoA + 1,2-dioctadecanoyl-sn-glycerol 3-phosphate  (cytosol)
   Genes: WP_002497656.1 or HMPREF9987_RS03580

17. CDP-diacylglycerol synthetase (n-C18:0) (DASYN180), EC 2.7.7.41
   CTP + H+ + 1,2-dioctadecanoyl-sn-glycerol 3-phosphate → CDP-1,2-dioctadecanoylglycerol + Diphosphate  (cytosol)
   Genes: HMPREF9987_RS05770 or EQW00_RS07940

18. Phosphatidylglycerol synthase (n-C18:0) (PGSA180), EC 2.7.8.5
   CDP-1,2-dioctadecanoylglycerol + Glycerol 3-phosphate → CMP + H+ + Phosphatidylglycerophosphate (dioctadecanoyl, n-C18:0)  (cytosol)
   Genes: HMPREF9987_RS05660 or pgsA

19. phosphatidylglycerol phosphate phosphatase (n-C18:0) (PGPP180), EC 3.1.3.27
   H2O + Phosphatidylglycerophosphate (dioctadecanoyl, n-C18:0) → Phosphatidylglycerol (dioctadecanoyl, n-C18:0) + phosphate  (cytosol)

20. stearoyl-cardiolipin synthase (CLPNS180), EC 2.7.8.-
   2 Phosphatidylglycerol (dioctadecanoyl, n-C18:0) ⇌ cardiolipin (tetraoctadecanoyl, n-C18:0) + Glycerol  (cytosol)
   Genes: HMPREF9987_RS05490 or HMPREF9987_RS10065

21. myristoyl-cardiolipin synthase (CLPNS140), EC 2.7.8.-
   2 Phosphatidylglycerol (ditetradecanoyl, n-C14:0) ⇌ cardiolipin (tetratetradecanoyl, n-C14:0) + Glycerol  (cytosol)
   Genes: HMPREF9987_RS05490 or HMPREF9987_RS10065

22. palmitoyl-cardiolipin synthase (CLPNS160), EC 2.7.8.-
   2 Phosphatidylglycerol (dihexadecanoyl, n-C16:0) ⇌ cardiolipin (tetrahexadecanoyl, n-C16:0) + Glycerol  (cytosol)
   Genes: HMPREF9987_RS05490 or HMPREF9987_RS10065

23. anteisopentadecanoyl-cardiolipin synthase (CLPNSAI15), EC 2.7.8.-
   2 Phosphatidylglycerol (12-methyl-tetradecanoyl, anteiso-C15) ⇌ cardiolipin (12-methyl-tetradecanoyl, anteiso-C15) + Glycerol  (cytosol)
   Genes: HMPREF9987_RS05490 or HMPREF9987_RS10065

24. anteisoheptadecanoyl-cardiolipin synthase (CLPNSAI17), EC 2.7.8.-
   2 Phosphatidylglycerol (14-methyl-hexadecanoyl, anteiso-C17) ⇌ cardiolipin (14-methyl-hexadecanoyl, anteiso-C17) + Glycerol  (cytosol)
   Genes: HMPREF9987_RS10065 or HMPREF9987_RS05490

25. isotetradecanoyl-cardiolipin synthase (CLPNSI14), EC 2.7.8.-
   2 Phosphatidylglycerol (12-methyltridecanoyl, iso-C14) ⇌ cardiolipin (12-methyl-tridecanoyl, iso-C14) + Glycerol  (cytosol)
   Genes: HMPREF9987_RS05490 or HMPREF9987_RS10065

26. isopentadecanoyl-cardiolipin synthase (CLPNSI15), EC 2.7.8.-
   2 Phosphatidylglycerol (13-methyltetradecanoyl, iso-C15) ⇌ cardiolipin (13-methyl-tetradecanoyl, iso-C15) + Glycerol  (cytosol)
   Genes: HMPREF9987_RS10065 or HMPREF9987_RS05490

27. isohexadecanoyl-cardiolipin synthase (CLPNSI16), EC 2.7.8.-
   2 Phosphatidylglycerol (14-methylpentadecanoyl, iso-C16) ⇌ cardiolipin (14-methyl-pentadecanoyl, iso-C16) + Glycerol  (cytosol)
   Genes: HMPREF9987_RS10065 or HMPREF9987_RS05490

28. isoheptadecanoyl-cardiolipin synthase (CLPNSI17), EC 2.7.8.-
   2 Phosphatidylglycerol (15-methyl-hexadecanoyl, iso-C17) ⇌ cardiolipin (15-methyl-hexadecanoyl, iso-C17) + Glycerol  (cytosol)
   Genes: HMPREF9987_RS05490 or HMPREF9987_RS10065

29. Glycerol dehydrogenase (GLYCDx), EC 1.1.1.6
   Glycerol + NAD+ → glycerone + H+ + NADH  (cytosol)
   Genes: (EQW00_RS01175 or HMPREF9987_RS00545) or (HMPREF9987_RS00545 or EQW00_RS01175)

30. Glycerol Kinase (GLYK), EC 2.7.1.30
   ATP + Glycerol → ADP + Glycerol 3-phosphate + H+  (cytosol)
   Genes: HMPREF9987_RS05575 or glpK

31. glycerol-3-phosphate acyltransferase (C12:0) (G3PAT120), EC 2.3.1.15
   Dodecanoyl-ACP (n-C12:0ACP) + Glycerol 3-phosphate → 1-acyl-sn-glycerol 3-phosphate(2-) + acyl carrier protein  (cytosol)
   Genes: plsY or (HMPREF9987_RS05925 and HMPREF9987_RS05315)

32. 1-tetradecanoyl-sn-glycerol 3-phosphate O-acyltransferase (n-C12:0) (AGPAT120), EC 2.3.1.51
   1-acyl-sn-glycerol 3-phosphate(2-) + Dodecanoyl-ACP (n-C12:0ACP) → acyl carrier protein + 1,2-didodecanoyl-sn-glycerol 3-phosphate  (cytosol)
   Genes: HMPREF9987_RS03580 or WP_002497656.1

33. CDP-diacylglycerol synthetase (n-C12:0) (DASYN120), EC 2.7.7.41
   CTP + H+ + 1,2-didodecanoyl-sn-glycerol 3-phosphate → CDP-1,2-didodecanoylglycerol + Diphosphate  (cytosol)
   Genes: HMPREF9987_RS05770 or EQW00_RS07940

34. Phosphatidylglycerol synthase (n-C12:0) (PGSA120), EC 2.7.8.5
   CDP-1,2-didodecanoylglycerol + Glycerol 3-phosphate → CMP + H+ + Phosphatidylglycerophosphate (didodecanoyl, n-C12:0)  (cytosol)
   Genes: pgsA or HMPREF9987_RS05660

35. Lysophospholipase L1 (2-acylglycerophosphotidate, n-C12:0) (LPLIPAL1A120), EC 3.1.1.5
   1-acyl-sn-glycerol 3-phosphate(2-) + H2O → laurate + Glycerol 3-phosphate + H+  (cytosol)
   Genes: HMPREF9987_RS05565 or HMPREF9987_RS00155 or EQW00_RS07735 or HMPREF9987_RS03425 or WP_000558975.1 or WP_002484455.1

36. glycerol-3-phosphate acyltransferase (C14:0) (G3PAT140), EC 2.3.1.15
   Glycerol 3-phosphate + Myristoyl-ACP (n-C14:0ACP) → 1-tetradecanoyl-sn-glycerol 3-phosphate + acyl carrier protein  (cytosol)
   Genes: plsY or (HMPREF9987_RS05925 and HMPREF9987_RS05315)

37. 1-tetradecanoyl-sn-glycerol 3-phosphate O-acyltransferase (n-C14:0) (AGPAT140), EC 2.3.1.51
   1-tetradecanoyl-sn-glycerol 3-phosphate + Myristoyl-ACP (n-C14:0ACP) → acyl carrier protein + 1,2-ditetradecanoyl-sn-glycerol 3-phosphate  (cytosol)
   Genes: HMPREF9987_RS03580 or WP_002497656.1

38. Lysophospholipase L1 (2-acylglycerophosphotidate, n-C14:0) (LPLIPAL1A140), EC 3.1.1.5
   1-tetradecanoyl-sn-glycerol 3-phosphate + H2O → Glycerol 3-phosphate + H+ + tetradecanoate (n-C14:0)  (cytosol)
   Genes: HMPREF9987_RS00155 or HMPREF9987_RS05565 or HMPREF9987_RS03425 or WP_000558975.1 or WP_002484455.1 or EQW00_RS07735

39. glycerol-3-phosphate acyltransferase (C14:1) (G3PAT141), EC 2.3.1.15
   Glycerol 3-phosphate + cis-tetradec-7-enoyl-[acyl-carrier protein] (n-C14:1) → 1-tetradec-7-enoyl-sn-glycerol 3-phosphate + acyl carrier protein  (cytosol)
   Genes: plsY or (HMPREF9987_RS05925 and HMPREF9987_RS05315)

40. 1-tetradec-7-enoyl-sn-glycerol 3-phosphate O-acyltransferase (n-C14:1) (AGPAT141), EC 2.3.1.51
   1-tetradec-7-enoyl-sn-glycerol 3-phosphate + cis-tetradec-7-enoyl-[acyl-carrier protein] (n-C14:1) → acyl carrier protein + 1,2-ditetradec-7-enoyl-sn-glycerol 3-phosphate  (cytosol)
   Genes: WP_002497656.1 or HMPREF9987_RS03580

41. CDP-diacylglycerol synthetase (n-C14:1) (DASYN141), EC 2.7.7.41
   CTP + H+ + 1,2-ditetradec-7-enoyl-sn-glycerol 3-phosphate → CDP-1,2-ditetradec-7-enoylglycerol + Diphosphate  (cytosol)
   Genes: HMPREF9987_RS05770 or EQW00_RS07940

42. Phosphatidylglycerol synthase (n-C14:1) (PGSA141), EC 2.7.8.5
   CDP-1,2-ditetradec-7-enoylglycerol + Glycerol 3-phosphate → CMP + H+ + Phosphatidylglycerophosphate (ditetradec-7-enoyl, n-C14:1)  (cytosol)
   Genes: HMPREF9987_RS05660 or pgsA

43. Lysophospholipase L1 (2-acylglycerophosphotidate, n-C14:1) (LPLIPAL1A141), EC 3.1.1.5
   1-tetradec-7-enoyl-sn-glycerol 3-phosphate + H2O → Glycerol 3-phosphate + H+ + tetradecenoate (n-C14:1)  (cytosol)
   Genes: EQW00_RS07735 or WP_000558975.1 or WP_002484455.1 or HMPREF9987_RS03425 or HMPREF9987_RS05565 or HMPREF9987_RS00155

44. glycerol-3-phosphate acyltransferase (C16:0) (G3PAT160), EC 2.3.1.15
   Glycerol 3-phosphate + Palmitoyl-ACP (n-C16:0ACP) → 1-hexadecanoyl-sn-glycerol 3-phosphate + acyl carrier protein  (cytosol)
   Genes: plsY or (HMPREF9987_RS05315 and HMPREF9987_RS05925)

45. palmitoyl-1-acylglycerol-3-phosphate O-acyltransferase (ACOAAGPAT160), EC 2.3.1.51
   1-hexadecanoyl-sn-glycerol 3-phosphate + Palmitoyl-CoA (n-C16:0CoA) → CoA + 1,2-dihexadecanoyl-sn-glycerol 3-phosphate  (cytosol)
   Genes: WP_002497656.1 or HMPREF9987_RS03580

46. CDP-diacylglycerol synthetase (n-C16:0) (DASYN160), EC 2.7.7.41
   CTP + H+ + 1,2-dihexadecanoyl-sn-glycerol 3-phosphate → CDP-1,2-dihexadecanoylglycerol + Diphosphate  (cytosol)
   Genes: EQW00_RS07940 or HMPREF9987_RS05770

47. Phosphatidylglycerol synthase (n-C16:0) (PGSA160), EC 2.7.8.5
   CDP-1,2-dihexadecanoylglycerol + Glycerol 3-phosphate → CMP + H+ + Phosphatidylglycerophosphate (dihexadecanoyl, n-C16:0)  (cytosol)
   Genes: pgsA or HMPREF9987_RS05660

48. 1-hexadecanoyl-sn-glycerol 3-phosphate O-acyltransferase (n-C16:0) (AGPAT160), EC 2.3.1.51
   1-hexadecanoyl-sn-glycerol 3-phosphate + Palmitoyl-ACP (n-C16:0ACP) → acyl carrier protein + 1,2-dihexadecanoyl-sn-glycerol 3-phosphate  (cytosol)
   Genes: HMPREF9987_RS03580 or WP_002497656.1

49. Lysophospholipase L1 (2-acylglycerophosphotidate, n-C16:0) (LPLIPAL1A160), EC 3.1.1.5
   1-hexadecanoyl-sn-glycerol 3-phosphate + H2O → Glycerol 3-phosphate + H+ + Hexadecanoate (n-C16:0)  (cytosol)
   Genes: HMPREF9987_RS00155 or HMPREF9987_RS05565 or HMPREF9987_RS03425 or WP_000558975.1 or WP_002484455.1 or EQW00_RS07735

50. glycerol-3-phosphate acyltransferase (C16:1) (G3PAT161), EC 2.3.1.15
   Glycerol 3-phosphate + cis-hexadec-9-enoyl-[acyl-carrier protein] (n-C16:1) → 1-hexadec-9-enoyl-sn-glycerol 3-phosphate + acyl carrier protein  (cytosol)
   Genes: plsY or (HMPREF9987_RS05315 and HMPREF9987_RS05925)

51. 1-hexadec-7-enoyl-sn-glycerol 3-phosphate O-acyltransferase (n-C16:1) (AGPAT161), EC 2.3.1.51
   1-hexadec-9-enoyl-sn-glycerol 3-phosphate + cis-hexadec-9-enoyl-[acyl-carrier protein] (n-C16:1) → acyl carrier protein + 1,2-dihexadec-9-enoyl-sn-glycerol 3-phosphate  (cytosol)
   Genes: HMPREF9987_RS03580 or WP_002497656.1

52. CDP-diacylglycerol synthetase (n-C16:1) (DASYN161), EC 2.7.7.41
   CTP + H+ + 1,2-dihexadec-9-enoyl-sn-glycerol 3-phosphate → CDP-1,2-dihexadec-9-enoylglycerol + Diphosphate  (cytosol)
   Genes: HMPREF9987_RS05770 or EQW00_RS07940

53. Phosphatidylglycerol synthase (n-C16:1) (PGSA161), EC 2.7.8.5
   CDP-1,2-dihexadec-9-enoylglycerol + Glycerol 3-phosphate → CMP + H+ + Phosphatidylglycerophosphate (dihexadec-9-enoyl, n-C16:1)  (cytosol)
   Genes: pgsA or HMPREF9987_RS05660

54. Lysophospholipase L1 (2-acylglycerophosphotidate, n-C16:1) (LPLIPAL1A161), EC 3.1.1.5
   1-hexadec-9-enoyl-sn-glycerol 3-phosphate + H2O → Glycerol 3-phosphate + H+ + Hexadecenoate (n-C16:1)  (cytosol)
   Genes: EQW00_RS07735 or HMPREF9987_RS03425 or WP_002484455.1 or WP_000558975.1 or HMPREF9987_RS05565 or HMPREF9987_RS00155

55. glycerol-3-phosphate acyltransferase (C18:0) (G3PAT180), EC 2.3.1.15
   Glycerol 3-phosphate + Octadecanoyl-ACP (n-C18:0ACP) → 1-octadecanoyl-sn-glycerol 3-phosphate + acyl carrier protein  (cytosol)
   Genes: plsY or (HMPREF9987_RS05925 and HMPREF9987_RS05315)

56. 1-octadecanoyl-sn-glycerol 3-phosphate O-acyltransferase (n-C18:0) (AGPAT180), EC 2.3.1.51
   1-octadecanoyl-sn-glycerol 3-phosphate + Octadecanoyl-ACP (n-C18:0ACP) → acyl carrier protein + 1,2-dioctadecanoyl-sn-glycerol 3-phosphate  (cytosol)
   Genes: HMPREF9987_RS03580 or WP_002497656.1

57. Phosphatidate phosphatase (n-C18:0) (PAPA180), EC 3.1.3.4
   H2O + 1,2-dioctadecanoyl-sn-glycerol 3-phosphate → 1,2-Diacyl-sn-glycerol (dioctadecanoyl, n-C18:0) + phosphate  (cytosol)

58. diacylglycerol kinase (n-C18:0) (DAGK180), EC 2.7.1.107
   1,2-Diacyl-sn-glycerol (dioctadecanoyl, n-C18:0) + ATP → ADP + H+ + 1,2-dioctadecanoyl-sn-glycerol 3-phosphate  (cytosol)
   Genes: EQW00_RS04805 or EQW00_RS06400 or HMPREF9987_RS04295

59. Lysophospholipase L1 (2-acylglycerophosphotidate, n-C18:0) (LPLIPAL1A180), EC 3.1.1.5
   1-octadecanoyl-sn-glycerol 3-phosphate + H2O → Glycerol 3-phosphate + H+ + octadecanoate (n-C18:0)  (cytosol)
   Genes: EQW00_RS07735 or HMPREF9987_RS03425 or WP_000558975.1 or WP_002484455.1 or HMPREF9987_RS05565 or HMPREF9987_RS00155

60. glycerol-3-phosphate acyltransferase (C18:1) (G3PAT181), EC 2.3.1.15
   Glycerol 3-phosphate + cis-octadec-11-enoyl-[acyl-carrier protein] (n-C18:1) → 1-octadec-11-enoyl-sn-glycerol 3-phosphate + acyl carrier protein  (cytosol)
   Genes: plsY or (HMPREF9987_RS05925 and HMPREF9987_RS05315)

61. 1-octadec-7-enoyl-sn-glycerol 3-phosphate O-acyltransferase (n-C18:1) (AGPAT181), EC 2.3.1.51
   1-octadec-11-enoyl-sn-glycerol 3-phosphate + cis-octadec-11-enoyl-[acyl-carrier protein] (n-C18:1) → acyl carrier protein + 1,2-dioctadec-11-enoyl-sn-glycerol 3-phosphate  (cytosol)
   Genes: WP_002497656.1 or HMPREF9987_RS03580

62. CDP-diacylglycerol synthetase (n-C18:1) (DASYN181), EC 2.7.7.41
   CTP + H+ + 1,2-dioctadec-11-enoyl-sn-glycerol 3-phosphate → CDP-1,2-dioctadec-11-enoylglycerol + Diphosphate  (cytosol)
   Genes: EQW00_RS07940 or HMPREF9987_RS05770

63. Phosphatidylglycerol synthase (n-C18:1) (PGSA181), EC 2.7.8.5
   CDP-1,2-dioctadec-11-enoylglycerol + Glycerol 3-phosphate → CMP + H+ + Phosphatidylglycerophosphate (dioctadec-11-enoyl, n-C18:1)  (cytosol)
   Genes: pgsA or HMPREF9987_RS05660

64. Lysophospholipase L1 (2-acylglycerophosphotidate, n-C18:1) (LPLIPAL1A181), EC 3.1.1.5
   1-octadec-11-enoyl-sn-glycerol 3-phosphate + H2O → Glycerol 3-phosphate + H+ + octadecenoate (n-C18:1)  (cytosol)
   Genes: HMPREF9987_RS05565 or HMPREF9987_RS00155 or EQW00_RS07735 or HMPREF9987_RS03425 or WP_000558975.1 or WP_002484455.1

65. anteisopentadecanoyl-glycerol-3-phosphate O-acyltransferase (G3PATAI15), EC 2.3.1.15
   fa4coa,Anteiso-C15:0 CoA Anteisopentadecanoyl-CoA + Glycerol 3-phosphate + H+ → 1-anteisopentadecanoyl-sn-glycerol 3-phosphate (12-methyl-tetradecanoyl, anteiso-C15) + CoA  (cytosol)
   Genes: plsY or (HMPREF9987_RS05315 and HMPREF9987_RS05925)

66. anteisopentadecanoyl-1-acylglycerol-3-phosphate O-acyltransferase (ACOAAGPATAI15), EC 2.3.1.51
   1-anteisopentadecanoyl-sn-glycerol 3-phosphate (12-methyl-tetradecanoyl, anteiso-C15) + fa4coa,Anteiso-C15:0 CoA Anteisopentadecanoyl-CoA → CoA + H+ + 1,2-dianteisopentadecanoyl-sn-glycerol 3-phosphate (12-methyl-tetradecanoyl, anteiso-C15)  (cytosol)
   Genes: HMPREF9987_RS03580 or WP_002497656.1

67. anteisopentadecanoyl-phosphatidate cytidylyltransferase (DASYNAI15), EC 2.7.7.41
   CTP + H+ + 1,2-dianteisopentadecanoyl-sn-glycerol 3-phosphate (12-methyl-tetradecanoyl, anteiso-C15) → CDP-1,2-dianteisopentadecanoylglycerol (12-methyl-tetradecanoyl, anteiso-C15) + Diphosphate  (cytosol)
   Genes: EQW00_RS07940 or HMPREF9987_RS05770

68. anteisopentadecanoyl-CDPdiacylglycerolsn-glycerol-3-phosphate 3-phosphatidyltransferase (PGSAAI15), EC 2.7.8.5
   CDP-1,2-dianteisopentadecanoylglycerol (12-methyl-tetradecanoyl, anteiso-C15) + Glycerol 3-phosphate → CMP + H+ + Phosphatidylglycerophosphate (12-methyl-tetradecanoyl, anteiso-C15)  (cytosol)
   Genes: pgsA or HMPREF9987_RS05660

69. anteisoheptadecanoyl-glycerol-3-phosphate O-acyltransferase (G3PATAI17), EC 2.3.1.15
   fa12coa,Anteiso-C17:0 CoA Anteisoheptadecanoyl-CoA + Glycerol 3-phosphate → 1-anteisoheptadecanoyl-sn-glycerol 3-phosphate (14-methyl-hexadecanoyl, anteiso-C17) + CoA  (cytosol)
   Genes: plsY or (HMPREF9987_RS05315 and HMPREF9987_RS05925)

70. anteisoheptadecanoyl-1-acylglycerol-3-phosphate O-acyltransferase (ACOAAGPATAI17), EC 2.3.1.51
   1-anteisoheptadecanoyl-sn-glycerol 3-phosphate (14-methyl-hexadecanoyl, anteiso-C17) + fa12coa,Anteiso-C17:0 CoA Anteisoheptadecanoyl-CoA → CoA + 1,2-dianteisoheptadecanoyl-sn-glycerol 3-phosphate (14-methyl-hexadecanoyl, anteiso-C17)  (cytosol)
   Genes: HMPREF9987_RS03580 or WP_002497656.1

71. anteisoheptadecanoyl-phosphatidate cytidylyltransferase (DASYNAI17), EC 2.7.7.41
   CTP + H+ + 1,2-dianteisoheptadecanoyl-sn-glycerol 3-phosphate (14-methyl-hexadecanoyl, anteiso-C17) → CDP-1,2-dianteisoheptadecanoylglycerol (14-methyl-hexadecanoyl, anteiso-C17) + Diphosphate  (cytosol)
   Genes: HMPREF9987_RS05770 or EQW00_RS07940

72. anteisoheptadecanoyl-CDPdiacylglycerolsn-glycerol-3-phosphate 3-phosphatidyltransferase (PGSAAI17), EC 2.7.8.5
   CDP-1,2-dianteisoheptadecanoylglycerol (14-methyl-hexadecanoyl, anteiso-C17) + Glycerol 3-phosphate → CMP + H+ + Phosphatidylglycerophosphate (14-methyl-hexadecanoyl, anteiso-C17)  (cytosol)
   Genes: HMPREF9987_RS05660 or pgsA

73. anteisoheptadecanoyl-Phosphatidylglycerophosphate phosphohydrolase (PGPPAI17), EC 3.1.3.27
   H2O + Phosphatidylglycerophosphate (14-methyl-hexadecanoyl, anteiso-C17) → Phosphatidylglycerol (14-methyl-hexadecanoyl, anteiso-C17) + phosphate  (cytosol)

74. anteisoheptadecanoyl-CDPdiacylglycerol-serine O-phosphatidyltransferase (PSSAAI17), EC 2.7.8.8
   CDP-1,2-dianteisoheptadecanoylglycerol (14-methyl-hexadecanoyl, anteiso-C17) + L-serine → CMP + H+ + Phosphatidylserine (14-methyl-hexadecanoyl, anteiso-C17)  (cytosol)

75. anteisoheptadecanoyl-phosphatidylserine decarboxylase (PSDAI17), EC 4.1.1.65
   H+ + Phosphatidylserine (14-methyl-hexadecanoyl, anteiso-C17) → CO2 + Phosphatidylethanolamine (14-methyl-hexadecanoyl, anteiso-C17)  (cytosol)

76. anteisoheptadecanoyl-phosphatidic acid phosphatase (PAAI17P), EC 3.1.3.4
   H2O + 1,2-dianteisoheptadecanoyl-sn-glycerol 3-phosphate (14-methyl-hexadecanoyl, anteiso-C17) → 1,2-Dianteisoheptadecanoyl-sn-glycerol + phosphate  (cytosol)

77. anteisoheptadecanoyl-UDP-glucosyltransferase (monoglucosyl) (AIHDUDPMG)
   1,2-Dianteisoheptadecanoyl-sn-glycerol + UDPglucose ⇌ H+ + Monoglucosyl-1,2 dianteisoheptadecanoylglycerol + UDP  (cytosol)
   Genes: HMPREF9987_RS07150

78. anteisoheptadecanoyl-UDP-glucosyltransferase (diglucosyl) (AIHDUPDG)
   Monoglucosyl-1,2 dianteisoheptadecanoylglycerol + UDPglucose ⇌ Diglucosyl-1,2 dianteisoheptadecanoylglycerol + H+ + UDP  (cytosol)
   Genes: HMPREF9987_RS07150

79. anteisoheptadecanoyl-Diacylglycerol kinase (IAHDGK), EC 2.7.1.107
   1,2-Dianteisoheptadecanoyl-sn-glycerol + ATP → ADP + H+ + 1,2-dianteisoheptadecanoyl-sn-glycerol 3-phosphate (14-methyl-hexadecanoyl, anteiso-C17)  (cytosol)
   Genes: HMPREF9987_RS04295 or EQW00_RS04805 or EQW00_RS06400

80. isotetradecanoyl-glycerol-3-phosphate O-acyltransferase (G3PATI14), EC 2.3.1.15
   Glycerol 3-phosphate + H+ + fa1coa,Iso-C14:0 CoA Isotetradecanoyl-CoA → 1-isotetradecanoyl-sn-glycerol 3-phosphate (12-methyl-tridecanoyl, iso-C14) + CoA  (cytosol)
   Genes: plsY or (HMPREF9987_RS05925 and HMPREF9987_RS05315)

81. isotetradecanoyl-1-acylglycerol-3-phosphate O-acyltransferase (ACOAAGPATI14), EC 2.3.1.51
   1-isotetradecanoyl-sn-glycerol 3-phosphate (12-methyl-tridecanoyl, iso-C14) + fa1coa,Iso-C14:0 CoA Isotetradecanoyl-CoA → CoA + H+ + 1,2-diisotetradecanoyl-sn-glycerol 3-phosphate (12-methyl-tridecanoyl, iso-C14)  (cytosol)
   Genes: HMPREF9987_RS03580 or WP_002497656.1

82. isotetradecanoyl-phosphatidate cytidylyltransferase (DASYNI14), EC 2.7.7.41
   CTP + H+ + 1,2-diisotetradecanoyl-sn-glycerol 3-phosphate (12-methyl-tridecanoyl, iso-C14) → CDP-1,2-diisotetradecanoylglycerol (12-methyl-tridecanoyl, iso-C14) + Diphosphate  (cytosol)
   Genes: HMPREF9987_RS05770 or EQW00_RS07940

83. isotetradecanoyl-CDPdiacylglycerolsn-glycerol-3-phosphate 3-phosphatidyltransferase (PGSAI14), EC 2.7.8.5
   CDP-1,2-diisotetradecanoylglycerol (12-methyl-tridecanoyl, iso-C14) + Glycerol 3-phosphate → CMP + H+ + Phosphatidylglycerophosphate (12-methyltridecanoyl, iso-C14)  (cytosol)
   Genes: HMPREF9987_RS05660 or pgsA

84. isopentadecanoyl-glycerol-3-phosphate O-acyltransferase (G3PATI15), EC 2.3.1.15
   Glycerol 3-phosphate + H+ + fa3coa,Iso-C15:0 CoA Isopentadecanoyl-CoA → 1-isopentadecanoyl-sn-glycerol 3-phosphate (13-methyl-tetradecanoyl, iso-C15) + CoA  (cytosol)
   Genes: plsY or (HMPREF9987_RS05315 and HMPREF9987_RS05925)

85. isopentadecanoyl-1-acylglycerol-3-phosphate O-acyltransferase (ACOAAGPATI15), EC 2.3.1.51
   1-isopentadecanoyl-sn-glycerol 3-phosphate (13-methyl-tetradecanoyl, iso-C15) + fa3coa,Iso-C15:0 CoA Isopentadecanoyl-CoA → CoA + H+ + 1,2-diisopentadecanoyl-sn-glycerol 3-phosphate (13-methyl-tetradecanoyl, iso-C15)  (cytosol)
   Genes: HMPREF9987_RS03580 or WP_002497656.1

86. isopentadecanoyl-phosphatidate cytidylyltransferase (DASYNI15), EC 2.7.7.41
   CTP + H+ + 1,2-diisopentadecanoyl-sn-glycerol 3-phosphate (13-methyl-tetradecanoyl, iso-C15) → CDP-1,2-diisopentadecanoylglycerol (13-methyl-tetradecanoyl, iso-C15) + Diphosphate  (cytosol)
   Genes: HMPREF9987_RS05770 or EQW00_RS07940

87. isopentadecanoyl-CDPdiacylglycerolsn-glycerol-3-phosphate 3-phosphatidyltransferase (PGSAI15), EC 2.7.8.5
   CDP-1,2-diisopentadecanoylglycerol (13-methyl-tetradecanoyl, iso-C15) + Glycerol 3-phosphate → CMP + H+ + Phosphatidylglycerophosphate (13-methyltetradecanoyl, iso-C15)  (cytosol)
   Genes: HMPREF9987_RS05660 or pgsA

88. isohexadecanoyl-glycerol-3-phosphate O-acyltransferase (G3PATI16), EC 2.3.1.15
   Glycerol 3-phosphate + H+ + fa6coa,Iso-C16:0 CoA Isohexadecanoyl-CoA → 1-isohexadecanoyl-sn-glycerol 3-phosphate (14-methyl-pentadecanoyl, iso-C16) + CoA  (cytosol)
   Genes: plsY or (HMPREF9987_RS05315 and HMPREF9987_RS05925)

89. isohexadecanoyl-1-acylglycerol-3-phosphate O-acyltransferase (ACOAAGPATI16), EC 2.3.1.51
   1-isohexadecanoyl-sn-glycerol 3-phosphate (14-methyl-pentadecanoyl, iso-C16) + fa6coa,Iso-C16:0 CoA Isohexadecanoyl-CoA → CoA + H+ + 1,2-diisohexadecanoyl-sn-glycerol 3-phosphate (14-methyl-pentadecanoyl, iso-C16)  (cytosol)
   Genes: WP_002497656.1 or HMPREF9987_RS03580